794851.3 (emmamglass/PATHGENN): Terpenoid backbone biosynthesis
Organism: Helicobacter pylori Sat464
10 reactions and 9 genes.
The model file names no subsystems; reactions are grouped by the subsystem or pathway that their identifiers have in BiGG, VMH, KEGG or MetaCyc, so a group may be only a fragment of its pathway.
Gene identifiers with a prefix, such as hpt:HPSAT_02145, appear to be sequence matches in KEGG and can belong to other species.

1. 2-C-methyl-D-erythritol 2,4-cyclodiphosphate synthase, EC 4.6.1.12
   CMP + 2-C-methyl-D-erythritol2-4-cyclodiphosphate → 2-phospho-4--cytidine5-diphospho-2-C-methyl-D-erythritol  (cytosol)
   Genes: hpt:HPSAT_02145

2. Cdp-Me Kinase, EC 2.7.1.148
   4--cytidine5-diphospho-2-C-methyl-D-erythritol + ATP ⇌ ADP + H+ + 2-phospho-4--cytidine5-diphospho-2-C-methyl-D-erythritol  (cytosol)
   Genes: hpt:HPSAT_06925

3. (E)-4-hydroxy-3-methylbut-2-en-1-yl-diphosphate:oxidized ferredoxin, EC 1.17.7.1
   2 H+ + 2-C-methyl-D-erythritol2-4-cyclodiphosphate + 2 Reducedferredoxin ⇌ H2O + 1-Hydroxy-2-methyl-2-butenyl 4-diphosphate + 2 Oxidizedferredoxin  (cytosol)
   Genes: hpt:HPSAT_03665

4. (E)-4-hydroxy-3-methylbut-2-en-1-yl diphosphate reductase, EC 1.17.1.2
   1-Hydroxy-2-methyl-2-butenyl 4-diphosphate + NADH + H+ → DMAPP + H2O + NAD  (cytosol)
   Genes: hpt:HPSAT_05015 or piv:NCTC13079_00754

5. (2E,6E)-farnesyl diphosphate synthetase, EC 2.5.1.1
   Isopentenyldiphosphate + DMAPP → PPi + H+ + Geranyldiphosphate  (cytosol)
   Genes: hps:HPSH_04895

6. (2E,6E)-farnesyl diphosphate synthase, EC 2.5.1.10
   Geranyldiphosphate + Isopentenyldiphosphate → PPi + H+ + Farnesyldiphosphate  (cytosol)
   Genes: hps:HPSH_04895

7. (2E,6E)-Farnesyl-Diphosphate:Isopentenyl-Diphosphate Farnesyltranstransferase (Adding 5 Isopentenyl Units), EC 2.5.1.90
   Farnesyldiphosphate + 5 Isopentenyldiphosphate → Farnesylfarnesylgeraniol + 5 PPi + 5 H+  (cytosol)
   Genes: hpt:HPSAT_01200

8. (E)-4-hydroxy-3-methylbut-2-en-1-yl diphosphate reductase, EC 1.17.1.2
   NADPH + H+ + 1-Hydroxy-2-methyl-2-butenyl 4-diphosphate → Isopentenyldiphosphate + H2O + NADP  (cytosol)
   Genes: hpt:HPSAT_05015 or piv:NCTC13079_00754

9. Di-Trans,Poly-Cis-Decaprenyl-Diphosphate:Isopentenyl-Diphosphate, EC 2.5.1.31
   trans,trans,cis-Geranylgeranyl diphosphate + 7 Isopentenyldiphosphate → 7 PPi + 7 H+ + Bactoprenyl diphosphate  (cytosol)
   Genes: hpt:HPSAT_05880

10. 1-Deoxy-D-xylulose-5-phosphate isomeroreductase, EC 1.1.1.267
   2-C-methyl-D-erythritol4-phosphate + NADP ⇌ NADPH + H+ + 1-deoxy-D-xylulose5-phosphate  (cytosol)
   Genes: hpt:HPSAT_01070